# Cardiolipin Biosynthesis CL(20:2(11Z,14Z)/16:0/16:0/18:1(9Z)) (SMP0661161)

Organism: Rattus norvegicus
Category: Metabolite Pathway / Metabolic
Propagated by homology from SMP0220628

## Summary
Cardiolipin (CL) is an important component of the inner mitochondrial membrane where it constitutes about 20% of the total lipid composition. It is essential for the optimal function of numerous enzymes that are involved in mitochondrial energy metabolism (Wikipedia). Cardiolipin biosynthesis occurs mainly in the mitochondria, but there also exists an alternative synthesis route for CDP-diacylglycerol that takes place in the endoplasmic reticulum. This second route may supplement this pathway. All membrane-localized enzymes are coloured dark green in the image. First, dihydroxyacetone phosphate (or glycerone phosphate) from glycolysis is used by the cytosolic enzyme glycerol-3-phosphate dehydrogenase [NAD(+)] to synthesize sn-glycerol 3-phosphate. Second, the mitochondrial outer membrane enzyme glycerol-3-phosphate acyltransferase esterifies an acyl-group to the sn-1 position of sn-glycerol 3-phosphate to form 1-acyl-sn-glycerol 3-phosphate (lysophosphatidic acid or LPA). Third, the enzyme 1-acyl-sn-glycerol-3-phosphate acyltransferase converts LPA into phosphatidic acid (PA or 1,2-diacyl-sn-glycerol 3-phosphate) by esterifying an acyl-group to the sn-2 position of the glycerol backbone. PA is then transferred to the inner mitochondrial membrane to continue cardiolipin synthesis. Fourth, magnesium-dependent phosphatidate cytidylyltransferase catalyzes the conversion of PA into CDP-diacylglycerol. Fifth, CDP-diacylglycerol--glycerol-3-phosphate 3-phosphatidyltransferase synthesizes phosphatidylglycerophosphate (PGP). Sixth, phosphatidylglycerophosphatase and protein-tyrosine phosphatase dephosphorylates PGP to form phosphatidylglycerol (PG). Last, cardiolipin synthase catalyzes the synthesis of cardiolipin by transferring a phosphatidyl group from a second CDP-diacylglycerol to PG. It requires a divalent metal cation cofactor.

## References
PMID 15057822, PMID 22673903, PMID 15489334, PMID 15632090